Transport, Outer Membrane Porin in an organism or community that the file does not name
Subsystem of Model Exported from COBRA Toolbox (ZenglerLab/Thauera), a genome-scale metabolic model of an organism or community that the file does not name. It holds 143 reactions and 7 genes.

1. L-glutamate transport via diffusion (extracellular to periplasm)
   L-Glutamate [extracellular space] ⇌ L-Glutamate [periplasm]

2. Glycine transport via diffusion (extracellular to periplasm)
   Glycine [extracellular space] ⇌ Glycine [periplasm]

3. Glycerol transport via diffusion (extracellular to periplasm)
   Glycerol [extracellular space] ⇌ Glycerol [periplasm]
   Genes: TMZ1T_RS16795

4. Glycerol-3-phosphate transport via diffusion (extracellular to periplasm)
   Glycerol 3-phosphate [extracellular space] ⇌ Glycerol 3-phosphate [periplasm]

5. Glycolate transport via diffusion (extracellular to periplasm)
   Glycolate [extracellular space] ⇌ Glycolate [periplasm]

6. Proton transport via diffusion (extracellular to periplasm)
   H+ [extracellular space] ⇌ H+ [periplasm]
   Genes: TMZ1T_RS16795

7. Hydrogen transport via diffusion (extracellular to periplasm)
   Hydrogen [extracellular space] ⇌ Hydrogen [periplasm]
   Genes: TMZ1T_RS16795

8. H2O transport via diffusion (extracellular to periplasm)
   H2O [extracellular space] ⇌ H2O [periplasm]
   Genes: TMZ1T_RS08495 or TMZ1T_RS16795

9. (S)-Propane-1,2-diol transport via diffusion (extracellular to periplasm)
   (S)-Propane-1,2-diol [extracellular space] ⇌ (S)-Propane-1,2-diol [periplasm]

10. Acetate transport via diffusion (extracellular to periplasm)
   Acetate [extracellular space] ⇌ Acetate [periplasm]
   Genes: TMZ1T_RS16795

11. Acetaldehyde transport via diffusion (extracellular to periplasm)
   Acetaldehyde [extracellular space] ⇌ Acetaldehyde [periplasm]

12. N-acetyl-D-mannosamine transport via diffusion (extracellular to periplasm)
   N-Acetyl-D-mannosamine [extracellular space] ⇌ N-Acetyl-D-mannosamine [periplasm]

13. D-galactose transport via diffusion (extracellular to periplasm)
   D-Galactose [extracellular space] ⇌ D-Galactose [periplasm]

14. D-galactarte transport via diffusion (extracellular to periplasm)
   D-Galactarate [extracellular space] ⇌ D-Galactarate [periplasm]

15. D-galactonate transport via diffusion (extracellular to periplasm)
   D-Galactonate [extracellular space] ⇌ D-Galactonate [periplasm]

16. Galactitol transport via diffusion (extracellular to periplasm)
   Galactitol [extracellular space] ⇌ Galactitol [periplasm]

17. D-galacturonate transport via diffusion (extracellular to periplasm)
   D-Galacturonate [extracellular space] ⇌ D-Galacturonate [periplasm]

18. D-glucosamine transport via diffusion (extracellular to periplasm)
   D-Glucosamine [extracellular space] ⇌ D-Glucosamine [periplasm]

19. L-histidine transport via diffusion (extracellular to periplasm)
   L-Histidine [extracellular space] ⇌ L-Histidine [periplasm]

20. Hexanoate transport via diffusion (extracellular to periplasm)
   Hexanoate (n-C6:0) [extracellular space] ⇌ Hexanoate (n-C6:0) [periplasm]

21. L-isoleucine transport via diffusion (extracellular to periplasm)
   L-Isoleucine [extracellular space] ⇌ L-Isoleucine [periplasm]
   Genes: TMZ1T_RS16795

22. Inositol transport via diffusion (extracellular to periplasm)
   Myo-Inositol [extracellular space] ⇌ Myo-Inositol [periplasm]

23. Potassium transport via diffusion (extracellular to periplasm)
   Potassium [extracellular space] ⇌ Potassium [periplasm]
   Genes: TMZ1T_RS16795

24. L-aspartate transport via diffusion (extracellular to periplasm)
   L-Aspartate [extracellular space] ⇌ L-Aspartate [periplasm]

25. L-lactate transport via diffusion (extracellular to periplasm)
   L-Lactate [extracellular space] ⇌ L-Lactate [periplasm]

26. D-gluconate transport via diffusion (extracellular to periplasm)
   D-Gluconate [extracellular space] ⇌ D-Gluconate [periplasm]

27. D-glucuronat transport via diffusion (extracellular to periplasm)
   D-Glucuronate [extracellular space] ⇌ D-Glucuronate [periplasm]
   Genes: TMZ1T_RS16795

28. L-glutamine transport via diffusion (extracellular to periplasm)
   L-Glutamine [extracellular space] ⇌ L-Glutamine [periplasm]

29. Oxygen transport via diffusion (extracellular to periplasm)
   O2 [extracellular space] ⇌ O2 [periplasm]

30. Ornithine transport via diffusion (extracellular to periplasm)
   Ornithine [extracellular space] ⇌ Ornithine [periplasm]

31. L-rhamnose transport via diffusion (extracellular to periplasm)
   L-Rhamnose [extracellular space] ⇌ L-Rhamnose [periplasm]

32. L-phenylalanine transport via diffusion (extracellular to periplasm)
   L-Phenylalanine [extracellular space] ⇌ L-Phenylalanine [periplasm]

33. Phosphate transport via diffusion (extracellular to periplasm)
   Phosphate [extracellular space] ⇌ Phosphate [periplasm]
   Genes: TMZ1T_RS16795

34. 3-phenylpropionate transport via diffusion (extracellular to periplasm)
   Phenylpropanoate [extracellular space] ⇌ Phenylpropanoate [periplasm]

35. Putrescine transport via diffusion (extracellular to periplasm)
   Putrescine [extracellular space] ⇌ Putrescine [periplasm]

36. Pyruvate transport via diffusion (extracellular to periplasm)
   Pyruvate [extracellular space] ⇌ Pyruvate [periplasm]
   Genes: TMZ1T_RS16795

37. D-serine transport via diffusion (extracellular to periplasm)
   D-Serine [extracellular space] ⇌ D-Serine [periplasm]

38. L-serine transport via diffusion (extracellular to periplasm)
   L-Serine [extracellular space] ⇌ L-Serine [periplasm]

39. Sulfate transport via diffusion (extracellular to periplasm)
   Sulfate [extracellular space] ⇌ Sulfate [periplasm]
   Genes: TMZ1T_RS16795

40. Succinate transport via diffusion (extracellular to periplasm)
   Succinate [extracellular space] ⇌ Succinate [periplasm]

41. Sucrose transport transport via diffusion (extracellular to periplasm)
   Sucrose [extracellular space] ⇌ Sucrose [periplasm]

42. Tartrate transport via diffusion (extracellular to periplasm)
   L-tartrate [extracellular space] ⇌ L-tartrate [periplasm]

43. L-threonine transport via diffusion (extracellular to periplasm)
   L-Threonine [extracellular space] ⇌ L-Threonine [periplasm]

44. Thymidine transport via diffusion (extracellular to periplasm)
   Thymidine [extracellular space] ⇌ Thymidine [periplasm]

45. L-methionine transport via diffusion (extracellular to periplasm)
   L-Methionine [extracellular space] ⇌ L-Methionine [periplasm]

46. Mannitol transport via diffusion (extracellular to periplasm)
   D-Mannitol [extracellular space] ⇌ D-Mannitol [periplasm]

47. Sodium transport via diffusion (extracellular to periplasm)
   Sodium [extracellular space] ⇌ Sodium [periplasm]

48. Ammonia transport via diffusion (extracellular to periplasm)
   Ammonium [extracellular space] ⇌ Ammonium [periplasm]
   Genes: TMZ1T_RS16795

49. Butyrate transport via diffusion (extracellular to periplasm)
   Butyrate (n-C4:0) [extracellular space] ⇌ Butyrate (n-C4:0) [periplasm]
   Genes: TMZ1T_RS16795

50. CO2 transport via diffusion (extracellular to periplasm)
   CO2 [extracellular space] ⇌ CO2 [periplasm]
   Genes: TMZ1T_RS16795

51. Cytosine transport via diffusion (extracellular to periplasm)
   Cytosine [extracellular space] ⇌ Cytosine [periplasm]

52. L-cysteine transport via diffusion (extracellular to periplasm)
   L-Cysteine [extracellular space] ⇌ L-Cysteine [periplasm]

53. Cytidine transport via diffusion (extracellular to periplasm)
   Cytidine [extracellular space] ⇌ Cytidine [periplasm]

54. Decanoate transport via diffusion (extracellular to periplasm)
   Decanoate (n-C10:0) [extracellular space] ⇌ Decanoate (n-C10:0) [periplasm]

55. Lactose transport via diffusion (extracellular to periplasm)
   Lactose [extracellular space] ⇌ Lactose [periplasm]

56. L-leucine transport via diffusion (extracellular to periplasm)
   L-Leucine [extracellular space] ⇌ L-Leucine [periplasm]
   Genes: TMZ1T_RS16795

57. L-lysine transport via diffusion (extracellular to periplasm)
   L-Lysine [extracellular space] ⇌ L-Lysine [periplasm]
   Genes: TMZ1T_RS00275 or TMZ1T_RS16795

58. L-Lyxose transport via diffusion (extracellular to periplasm)
   L-Lyxose [extracellular space] ⇌ L-Lyxose [periplasm]

59. D-mannose transport via diffusion (extracellular to periplasm)
   D-Mannose [extracellular space] ⇌ D-Mannose [periplasm]

60. Melibiose transport via diffusion (extracellular to periplasm)
   Melibiose [extracellular space] ⇌ Melibiose [periplasm]

61. D-fructose transport via diffusion (extracellular to periplasm)
   D-Fructose [extracellular space] ⇌ D-Fructose [periplasm]

62. L-fucose transport via diffusion (extracellular to periplasm)
   L-Fucose [extracellular space] ⇌ L-Fucose [periplasm]

63. Fumarate transport via diffusion (extracellular to periplasm)
   Fumarate [extracellular space] ⇌ Fumarate [periplasm]

64. Iron (II) transport via diffusion (extracellular to periplasm)
   Fe2+ [extracellular space] ⇌ Fe2+ [periplasm]
   Genes: TMZ1T_RS16795

65. Nitrite transport via diffusion (extracellular to periplasm)
   Nitrite [extracellular space] ⇌ Nitrite [periplasm]
   Genes: TMZ1T_RS16795

66. Trehalose transport via diffusion (extracellular to periplasm)
   Trehalose [extracellular space] ⇌ Trehalose [periplasm]

67. L-tryptophan transport via diffusion (extracellular to periplasm)
   L-Tryptophan [extracellular space] ⇌ L-Tryptophan [periplasm]

68. L-tyrosine transport via diffusion (extracellular to periplasm)
   L-Tyrosine [extracellular space] ⇌ L-Tyrosine [periplasm]

69. Uracil transport via diffusion (extracellular to periplasm)
   Uracil [extracellular space] ⇌ Uracil [periplasm]

70. Urea transport via diffusion (extracellular to periplasm)
   Urea [extracellular space] ⇌ Urea [periplasm]

71. L-valine transport via diffusion (extracellular to periplasm)
   L-Valine [extracellular space] ⇌ L-Valine [periplasm]
   Genes: TMZ1T_RS16795

72. Xanthine transport via diffusion (extracellular to periplasm)
   Xanthine [extracellular space] ⇌ Xanthine [periplasm]

73. D-xylose transport via diffusion (extracellular to periplasm)
   D-Xylose [extracellular space] ⇌ D-Xylose [periplasm]

74. 4-aminobutyrate transport via diffusion (extracellular to periplasm)
   4-Aminobutanoate [extracellular space] ⇌ 4-Aminobutanoate [periplasm]

75. Nitric oxide transport via diffusion (extracellular to periplasm)
   Nitric oxide [extracellular space] ⇌ Nitric oxide [periplasm]

76. Nitrious oxide transport via diffusion (extracellular to periplasm)
   Nitrous oxide [extracellular space] ⇌ Nitrous oxide [periplasm]

77. Phenethylamine transport via diffusion (extracellular to periplasm)
   Phenethylamine [extracellular space] ⇌ Phenethylamine [periplasm]

78. Phenethylacetaldehyde transport via diffusion (extracellular to periplasm)
   Phenylacetaldehyde [extracellular space] ⇌ Phenylacetaldehyde [periplasm]

79. Sulfite transport via diffusion (extracellular to periplasm)
   Sulfite [extracellular space] ⇌ Sulfite [periplasm]
   Genes: TMZ1T_RS16795

80. 4-hydroxyphenylacetaldehyde transport via diffusion (extracellular to periplasm)
   4-Hydroxyphenylacetaldehyde [extracellular space] ⇌ 4-Hydroxyphenylacetaldehyde [periplasm]

81. Ethanolamine transport via diffusion (extracellular)
   Ethanolamine [extracellular space] ⇌ Ethanolamine [periplasm]

82. N-acetyl-D-galactosamine transport via diffusion (extracellular to periplasm)
   N-Acetyl-D-galactosamine [extracellular space] ⇌ N-Acetyl-D-galactosamine [periplasm]

83. Citrate transport via diffusion (extracellular to periplasm)
   Citrate [extracellular space] ⇌ Citrate [periplasm]

84. N-Acetyl-D-glucosamine transport via diffusion (extracellular to periplasm)
   N-Acetyl-D-glucosamine [extracellular space] ⇌ N-Acetyl-D-glucosamine [periplasm]

85. Glucose 6-phosphate transport via diffusion (extracellular to periplasm)
   D-Glucose 6-phosphate [extracellular space] ⇌ D-Glucose 6-phosphate [periplasm]

86. Hydrogen peroxide transport via diffusion (external)
   Hydrogen peroxide [extracellular space] ⇌ Hydrogen peroxide [periplasm]

87. Adenine transport via diffusion (extracellular to periplasm)
   Adenine [extracellular space] ⇌ Adenine [periplasm]

88. Agmatine transport via diffusion (extracellular to periplasm)
   Agmatine [extracellular space] ⇌ Agmatine [periplasm]

89. L-alanine transport via diffusion (extracellular to periplasm)
   L-Alanine [extracellular space] ⇌ L-Alanine [periplasm]

90. D-Alanine transport via diffusion (extracellular to periplasm)
   D-Alanine [extracellular space] ⇌ D-Alanine [periplasm]

91. L-arabinose transport via diffusion (extracellular to periplasm)
   L-Arabinose [extracellular space] ⇌ L-Arabinose [periplasm]

92. L-arginine transport via diffusion (extracellular to periplasm)
   L-Arginine [extracellular space] ⇌ L-Arginine [periplasm]
   Genes: TMZ1T_RS00275

93. Cobalt (Co+2) transport via diffusion (extracellular to periplasm)
   Co2+ [extracellular space] ⇌ Co2+ [periplasm]
   Genes: TMZ1T_RS16795

94. Xanthosine transport via diffusion (extracellular to periplasm)
   Xanthosine [extracellular space] ⇌ Xanthosine [periplasm]

95. Dihydroxyacetone transport via diffusion (extracellular to periplasm)
   Dihydroxyacetone [extracellular space] ⇌ Dihydroxyacetone [periplasm]

96. Ethanol transport via diffusion (extracellular to periplasm)
   Ethanol [extracellular space] ⇌ Ethanol [periplasm]
   Genes: TMZ1T_RS16795

97. Acetoacetate transport via diffusion (extracellular to periplasm)
   Acetoacetate [extracellular space] ⇌ Acetoacetate [periplasm]

98. H2s transport via diffusion (extracellular to periplasm)
   Hydrogen sulfide [extracellular space] ⇌ Hydrogen sulfide [periplasm]

99. Copper (Cu+2) transport via diffusion (extracellular to periplasm)
   Copper [extracellular space] ⇌ Copper [periplasm]
   Genes: TMZ1T_RS16795

100. Chloride (Cl-1) transport via diffusion (extracellular to periplasm)
   Chloride [extracellular space] ⇌ Chloride [periplasm]
   Genes: TMZ1T_RS16795

101. L-proline transport via diffusion (extracellular to periplasm)
   L-Proline [extracellular space] ⇌ L-Proline [periplasm]

102. D-sorbitol transport via diffusion (extracellular to periplasm)
   D-Sorbitol [extracellular space] ⇌ D-Sorbitol [periplasm]

103. Alpha-ketoglutarate transport via diffusion (extracellular to periplasm)
   2-Oxoglutarate [extracellular space] ⇌ 2-Oxoglutarate [periplasm]

104. Allantoin transport via diffusion (extracellular to periplasm)
   Allantoin [extracellular space] ⇌ Allantoin [periplasm]

105. L-asparagine transport via diffusion (extracellular to periplasm)
   L-Asparagine [extracellular space] ⇌ L-Asparagine [periplasm]

106. Tyramine transport via diffusion (extracellular to periplasm)
   Tyramine [extracellular space] ⇌ Tyramine [periplasm]

107. GlcNAc-anhMurNAc transport via diffusion (extracellular to periplasm)
   N-Acetyl-D-glucosamine(anhydrous)N-Acetylmuramic acid [extracellular space] ⇌ N-Acetyl-D-glucosamine(anhydrous)N-Acetylmuramic acid [periplasm]

108. Formaldehyde transport via diffusion (extracellular to periplasm)
   Formaldehyde [extracellular space] ⇌ Formaldehyde [periplasm]

109. D-glucose 1-phosphate transport via diffusion
   D-Glucose 1-phosphate [extracellular space] ⇌ D-Glucose 1-phosphate [periplasm]

110. Manganese (Mn+2) transport via diffusion (extracellular to periplasm)
   Manganese [extracellular space] ⇌ Manganese [periplasm]
   Genes: TMZ1T_RS16795

111. L-homoserine transport via diffusion (extracellular to periplasm)
   L-Homoserine [extracellular space] ⇌ L-Homoserine [periplasm]

112. Malate transport via diffusion (extracellular to periplasm)
   L-Malate [extracellular space] ⇌ L-Malate [periplasm]

113. Nitrate transport via diffusion (extracellular to periplasm)
   Nitrate [extracellular space] ⇌ Nitrate [periplasm]
   Genes: TMZ1T_RS16795

114. Guanosine transport via diffusion (extracellular to periplasm)
   Guanosine [extracellular space] ⇌ Guanosine [periplasm]

115. Formate transport via diffusion (extracellular to periplasm)
   Formate [extracellular space] ⇌ Formate [periplasm]
   Genes: TMZ1T_RS16795

116. Ribose transport via diffusion (extracellular to periplasm)
   D-Ribose [extracellular space] ⇌ D-Ribose [periplasm]

117. Thiamine transport via diffusion (extracellular to periplasm)
   Thiamin [extracellular space] ⇌ Thiamin [periplasm]

118. Calcium (Ca+2) transport via diffusion (extracellular to periplasm), EC 3.6.3.8
   Calcium [extracellular space] ⇌ Calcium [periplasm]
   Genes: TMZ1T_RS16795

119. Copper (Cu+1) transport via diffusion (extracellular to periplasm)
   Cu+ [extracellular space] ⇌ Cu+ [periplasm]
   Genes: TMZ1T_RS16795

120. Fructose 6-phosphate transport via diffusion (extracellular to periplasm)
   D-Fructose 6-phosphate [extracellular space] ⇌ D-Fructose 6-phosphate [periplasm]

121. Tungstate transport via diffusion (extracellular to periplasm)
   Tungstate [extracellular space] ⇌ Tungstate [periplasm]

122. D-Malate transport via diffusion (extracellular to periplasm)
   D-Malate [extracellular space] ⇌ D-Malate [periplasm]

123. 5-Dehydro-D-gluconate transport via diffusion (extracellular to periplasm)
   5-Dehydro-D-gluconate [extracellular space] ⇌ 5-Dehydro-D-gluconate [periplasm]

124. Propionate transport via diffusion
   Propionate (n-C3:0) [extracellular space] ⇌ Propionate (n-C3:0) [periplasm]
   Genes: TMZ1T_RS14410 or TMZ1T_RS11270 or TMZ1T_RS06330

125. Thymine transport via diffusion (extracellular to periplasm)
   Thymine [extracellular space] ⇌ Thymine [periplasm]

126. Quinate transport via diffusion (extracellular to periplasm)
   Quinate [extracellular space] ⇌ Quinate [periplasm]

127. Selenate transport via diffusion (extracellular to periplasm)
   Selenate [extracellular space] ⇌ Selenate [periplasm]

128. Methanol transport via diffusion (extracellular to periplasm)
   Methanol [extracellular space] ⇌ Methanol [periplasm]
   Genes: TMZ1T_RS16795

129. Tetracycline transport via diffusion (extracellular to periplasm)
   Tetracycline [extracellular space] ⇌ Tetracycline [periplasm]

130. Selenite transport via diffusion (extracellular to periplasm)
   Selenite [extracellular space] ⇌ Selenite [periplasm]

131. D-tartrate transport via diffusion (extracellular to periplasm)
   D-tartrate [extracellular space] ⇌ D-tartrate [periplasm]

132. Arbutin transport via diffusion (extracellular to periplasm)
   Arbutin [extracellular space] → Arbutin [periplasm]

133. D-carnitine transport via diffusion (extracellular to periplasm)
   D-Carnitine [extracellular space] ⇌ D-Carnitine [periplasm]

134. Uric acid transport
   Urate [extracellular space] ⇌ Urate [periplasm]

135. UDP-N-acetyl-D-galactosamine transport via diffusion (extracellular to periplasm)
   UDP-N-acetyl-D-galactosamine [extracellular space] ⇌ UDP-N-acetyl-D-galactosamine [periplasm]
   Genes: TMZ1T_RS00275

136. UDP-N-acetyl-D-glucosamine transport via diffusion (extracellular to periplasm)
   UDP-N-acetyl-D-glucosamine [extracellular space] ⇌ UDP-N-acetyl-D-glucosamine [periplasm]
   Genes: TMZ1T_RS00275

137. Allose transport via diffusion (extracellular to periplasm)
   D-Allose [extracellular space] ⇌ D-Allose [periplasm]
   Genes: TMZ1T_RS00275

138. Butanesulfonate transport via diffusion (extracellular to periplasm)
   Butanesulfonate [extracellular space] ⇌ Butanesulfonate [periplasm]
   Genes: TMZ1T_RS00275

139. Glycero-3-phosphocholine transport via diffusion (extracellular to periplasm)
   Sn-Glycero-3-phosphocholine [extracellular space] ⇌ Sn-Glycero-3-phosphocholine [periplasm]

140. CHOLS LPAREN ex RPAREN
   Choline sulfate [extracellular space] ⇌ Choline sulfate [periplasm]

141. Glycerol-2-phosphate transport via diffusion (extracellular to periplasm)
   Glycerol 2-phosphate [extracellular space] ⇌ Glycerol 2-phosphate [periplasm]
   Genes: TMZ1T_RS00275

142. Isethionate transport via diffusion (extracellular to periplasm)
   Isethionic acid [extracellular space] ⇌ Isethionic acid [periplasm]
   Genes: TMZ1T_RS00275

143. Indole transport via diffusion (extracellular to periplasm)
   Indole [extracellular space] ⇌ Indole [periplasm]
   Genes: TMZ1T_RS16265

Genes: TMZ1T_RS16795, TMZ1T_RS08495, TMZ1T_RS00275, TMZ1T_RS14410, TMZ1T_RS11270, TMZ1T_RS06330, TMZ1T_RS16265